One subsystem of SRR9275192.asm1 (Gibbons-Lab/2021_microbiome_course_data), a genome-scale metabolic model of an organism or community that the file does not name: 4 reactions and 8 genes.
The model file names no subsystems; reactions are grouped by the subsystem or pathway that their identifiers have in BiGG, VMH, KEGG or MetaCyc, so a group may be only a fragment of its pathway.

1. Methylglyoxal synthase, EC 4.2.3.3
   Dihydroxyacetone phosphate => Methylglyoxal + Phosphate  (cytosol)
   Genes: k141_16_102 (can also be spontaneous)
   Rhea 17937, 17938; KEGG R01016; MetaNetX MNXR101551

2. Aldose reductase (methylglyoxal), EC 1.1.1.-
   H+ + Methylglyoxal + NADPH => Acetol cytosol + NADP+  (cytosol)
   Genes: k141_14_5 or k141_34_45 or k141_52_43 or k141_65_4 or k141_66_45 or k141_66_47
   Rhea 27986, 27987; KEGG R02528; MetaNetX MNXR95788

3. D-Lactaldehyde:NAD+ 1-oxidoreductase, EC 1.1.1.78, 1.1.1.79
   H+ + Methylglyoxal + NADH => D-Lactaldehyde + NAD+  (cytosol)
   Genes: k141_34_45 or k141_52_43
   Rhea 24528, 24529; KEGG R02527; MetaNetX MNXR101008

4. Lacaldehyde reductase (R-propane-1,2-diol forming), EC 1.1.1.77
   H+ + D-Lactaldehyde + NADH <=> (R)-Propane-1,2-diol + NAD+  (cytosol)
   Genes: k141_16_63 or k141_34_45
   Rhea 23872, 23873; KEGG R03080; MetaNetX MNXR95713

Genes: k141_14_5, k141_34_45, k141_52_43, k141_65_4, k141_66_45, k141_66_47, k141_16_63, k141_16_102

Subsystem: Methylglyoxal Metabolism